Path2Models BMID000000142666: Carbon fixation in photosynthetic organisms
Organism: Helicobacter pylori HUP-B14
13 reactions and 11 genes.
The model assigns no subsystems; reactions are grouped by the KEGG pathway of their KEGG reaction, so a group may be only a fragment of its pathway. Arrows are two-way because the pipeline did not curate directions.

reaction | equation | compartment | EC | gene rule | PMID
D-fructose-1,6-bisphosphate D-glyceraldehyde-3-phosphate-lyase (glycerone-phosphate-forming) | D-fructofuranose 1,6-bisphosphate(4-) ⇌ D-glyceraldehyde 3-phosphate + glycerone phosphate | intracellular | 4.1.2.13 | HPB14_00850 | -
D-glyceraldehyde-3-phosphate:NAD+ oxidoreductase (phosphorylating) | H(+) + NADH(2-) + 3-phosphonato-D-glyceroyl phosphate(4-) ⇌ D-glyceraldehyde 3-phosphate + NAD(+) + phosphate | intracellular | 1.2.1.12, 1.2.1.13, 1.2.1.59 | HPB14_04480 or HPB14_06440 | -
D-glyceraldehyde-3-phosphate aldose-ketose-isomerase | glycerone phosphate ⇌ D-glyceraldehyde 3-phosphate | intracellular | 5.3.1.1 | HPB14_00940 | -
Sedoheptulose-7-phosphate:D-glyceraldehyde-3-phosphate glycolaldehyde transferase | sedoheptulose 7-phosphate(2-) + D-glyceraldehyde 3-phosphate ⇌ D-xylulose 5-phosphate(2-) + D-ribose 5-phosphate | intracellular | 2.2.1.1 | HPB14_01740 | -
D-ribose-5-phosphate aldose-ketose-isomerase | D-ribulose 5-phosphate(2-) ⇌ D-ribose 5-phosphate | intracellular | 5.3.1.20, 5.3.1.6 | HPB14_03820 | -
D-Ribulose-5-phosphate 3-epimerase | D-xylulose 5-phosphate(2-) ⇌ D-ribulose 5-phosphate(2-) | intracellular | 5.1.3.1 | HPB14_07465 | -
D-Fructose 6-phosphate:D-glyceraldehyde-3-phosphate glycolaldehyde transferase | D-xylulose 5-phosphate(2-) + D-erythrose 4-phosphate(2-) ⇌ D-glyceraldehyde 3-phosphate + beta-D-fructofuranose 6-phosphate(2-) | intracellular | 2.2.1.1 | HPB14_01740 | -
D-glyceraldehyde-3-phosphate:NADP+ oxidoreductase (phosphorylating) | H(+) + 3-phosphonato-D-glyceroyl phosphate(4-) + NADPH ⇌ NADP(+) + D-glyceraldehyde 3-phosphate + phosphate | intracellular | 1.2.1.13, 1.2.1.59 | HPB14_04480 or HPB14_06440 | -
D-Fructose-1,6-bisphosphate 1-phosphohydrolase | H2O + D-fructofuranose 1,6-bisphosphate(4-) ⇌ beta-D-fructofuranose 6-phosphate(2-) + phosphate | intracellular | 3.1.3.11 | HPB14_07470 | -
Sedoheptulose 1,7-bisphosphate D-glyceraldehyde-3-phosphate-lyase | D-erythrose 4-phosphate(2-) + glycerone phosphate ⇌ sedoheptulose 1,7-bisphosphate(4-) | intracellular | 4.1.2.-, 4.1.2.13 | HPB14_00850 | -
ATP:3-phospho-D-glycerate 1-phosphotransferase | 3-phosphonato-D-glyceroyl phosphate(4-) + ADP ⇌ 3-phospho-D-glycerate + ATP | intracellular | 2.7.2.3 | HPB14_06435 | -
L-Aspartate:2-oxoglutarate aminotransferase | oxaloacetate + L-glutamate ⇌ 2-oxoglutarate + L-aspartate(1-) | intracellular | 2.6.1.1 | HPB14_03325 | -
L-Alanine:2-oxoglutarate aminotransferase | pyruvate + L-glutamate ⇌ 2-oxoglutarate + L-alanine zwitterion | intracellular | 2.6.1.2 | HPB14_07420 or HPB14_03325 | -